AGORA2 Escherichia coli O104 H4 str 2011C 3493: Lysine metabolism
Organism: Escherichia coli O104 H4 str 2011C 3493
23 reactions and 24 genes.

reaction | equation | compartment | EC | gene rule | PMID
ACCOALYS2: Lysine biosynthesis AAA pathway 2/AcetylCoA to Lysine | N2-Acetyl-L-aminoadipyl-delta-phosphate + NADPH => N2-Acetyl-L-aminoadipate semialdehyde + NADP+ + phosphate | cytosol | - | O3K_01885 or YP_006777107.1 | -
CELYSOR: N2-(D-1-carboxylethyl)-L-lysine:NADP+ oxidoreductase (L-lysine-forming) | H2O + Lysopine + NADP+ <=> H+ + L-lysine + NADPH + Pyruvate | cytosol | - | O3K_19580 or YP_006780585.1 | -
LYSAM: Lysine 2,3-aminomutase (EC 5.4.3.2) | L-lysine <=> (3S)-3,6-Diaminohexanoate | cytosol | 5.4.3.2 | O3K_22910 | -
LYSDC: lysine decarboxylase | H+ + L-lysine => 1,5-Diaminopentane + CO2 | cytosol | 4.1.1.18 | (YP_006777671.1 or YP_006781307.1) or O3K_23215 or O3K_20640 | -
DAPAT: Cadaverine aminotranferase | 1,5-Diaminopentane + 2-Oxoglutarate => L-glutamate + H2O + H+ + Piperideine | cytosol | - | - | -
APTNAT: 5-aminopentanoate:2-oxoglutarate aminotransferase | 5-Aminopentanoate + 2-Oxoglutarate <=> L-glutamate + 5-Oxopentanoate | cytosol | 2.6.1.48 | - | -
SDPTA: succinyldiaminopimelate transaminase | 2-Oxoglutarate + N-Succinyl-LL-2,6-diaminoheptanedioate <=> L-glutamate + N-Succinyl-2-L-amino-6-oxoheptanedioate | cytosol | 2.6.1.17 | 1133852.3.473_8.peg | -
OXPTNDH: glutarate-semialdehyde:NAD+ oxidoreductase | H2O + NAD+ + 5-Oxopentanoate <=> Glutarate + 2 H+ + NADH | cytosol | 1.2.1.20 | - | -
GLCOAS: glutaryl-CoA synthetase | ATP + CoA + Glutarate => ADP + glutaryl-CoA(5-) + phosphate | cytosol | 6.2.1.6 | - | -
PPRDNDH: Piperideine dehydrogenase | 2 H2O + NAD+ + Piperideine => 5-Aminopentanoate + H+ + NADH | cytosol | 1.5.1 | - | -
LYSR: Lysine racemase | L-lysine <=> D-lysine | cytosol | - | O3K_24635 or O3K_07790 | -
4HTHDS: 4-hydroxy-tetrahydrodipicolinate synthase | L-Aspartate 4-semialdehyde + Pyruvate <=> 4-hydroxy-tetrahydrodipicolinate + H2O + H+ | cytosol | - | 1133852.3.1481.peg | -
4HTHDR: 4-hydroxy-tetrahydrodipicolinate reductase | 4-hydroxy-tetrahydrodipicolinate + H+ + NADH <=> H2O + NAD+ + 2,3,4,5-Tetrahydrodipicolinate | cytosol | - | 1133852.3.4466.peg | -
THDPOR: 2,3,4,5-Tetrahydrodipicolinate:NAD+ oxidoreductase | NAD+ + 2,3,4,5-Tetrahydrodipicolinate <=> 2,3-Dihydrodipicolinate + H+ + NADH | cytosol | - | YP_006780943.1 | -
DHDPRy: dihydrodipicolinate reductase (NADPH) | 2,3-Dihydrodipicolinate + H+ + NADPH => NADP+ + 2,3,4,5-Tetrahydrodipicolinate | cytosol | 1.3.1.26 | YP_006780943.1 | -
THDPS: tetrahydrodipicolinate succinylase | H2O + Succinyl-CoA + 2,3,4,5-Tetrahydrodipicolinate => CoA + N-Succinyl-2-L-amino-6-oxoheptanedioate | cytosol | 2.3.1.117 | 1133852.3.4323.peg | -
DHDPS: dihydrodipicolinate synthase | L-Aspartate 4-semialdehyde + Pyruvate => 2,3-Dihydrodipicolinate + 2 H2O + H+ | cytosol | 4.3.3.7 | YP_006778116.1 | -
DAPDA: N-acetyl-L,L-diaminopimelate deacetylase | H2O + N6-Acetyl-LL-2,6-diaminoheptanedioate <=> LL-2,6-Diaminoheptanedioate + Acetate | cytosol | 3.5.1.47 | 1133852.3.5193_17.peg | -
DAPE: diaminopimelate epimerase | LL-2,6-Diaminoheptanedioate <=> meso-2,6-Diaminoheptanedioate | cytosol | 5.1.1.7 | YP_006781610.1 or O3K_24820 | -
DAPDC: diaminopimelate decarboxylase | meso-2,6-Diaminoheptanedioate + H+ => CO2 + L-lysine | cytosol | 4.1.1.20 | 1133852.3.1816_21.peg or 1133852.3.5177_22.peg | -
HMR_6975: HMR 6975 | S-Adenosyl-L-methionine + Peptidyl-L-lysine => Protein N6-Methyl-L-Lysine + S-Adenosyl-L-homocysteine | cytosol | 2.1.1.43 | O3K_08320 | -
HMR_6976: S-Adenosyl-L-Methionine:Cytochrome-C-L-Lysine N6-Methyltransferase | Protein N6-Methyl-L-Lysine + S-Adenosyl-L-methionine => Protein N6,N6-dimethyl-L-lysine + S-Adenosyl-L-homocysteine | cytosol | 2.1.1.43 | O3K_08320 | -
SDPDS: succinyl-diaminopimelate desuccinylase | H2O + N-Succinyl-LL-2,6-diaminoheptanedioate => LL-2,6-Diaminoheptanedioate + Succinate | cytosol | 3.5.1.18 | 1133852.3.1490.peg | -